Terpenoid backbone biosynthesis in Saccharomyces cerevisiae S288C
Subsystem of The Consensus Genome-Scale Metabolic Model of Yeast (hongzhonglu/digital_cell_course), a genome-scale metabolic model of Saccharomyces cerevisiae S288C. It holds 10 reactions and 9 genes.

1. hydroxymethylglutaryl CoA synthase (r_0559), EC 2.3.3.10
   acetoacetyl-CoA + acetyl-CoA + H2O → 3-hydroxy-3-methylglutaryl-CoA + CoA + H+  (cytoplasm)
   Genes: ERG13 [YML126C]
   KEGG R01978; MetaNetX MNXR107257
   Note: alternative MetaNetX ID MNXR100660 (PR #220)

2. hydroxymethylglutaryl CoA reductase (r_0558), EC 1.1.1.34
   3-hydroxy-3-methylglutaryl-CoA + 2 H+ + 2 NADPH → (R)-mevalonate + CoA + 2 NADP(+)  (cytoplasm)
   Genes: HMG2 [YLR450W] or HMG1 [YML075C]
   KEGG R02082; MetaNetX MNXR107304
   Note: alternative MetaNetX ID MNXR100659 (PR #220)

3. mevalonate kinase (atp) (r_0735), EC 2.7.1.36
   (R)-mevalonate + ATP → (R)-5-phosphomevalonic acid + ADP + H+  (cytoplasm)
   Genes: ERG12 [YMR208W]
   KEGG R02245; MetaNetX MNXR101495

4. phosphomevalonate kinase (r_0904), EC 2.7.4.2
   (R)-5-phosphomevalonic acid + ATP → (R)-5-diphosphomevalonic acid + ADP  (cytoplasm)
   Genes: ERG8 [YMR220W]
   KEGG R03245; MetaNetX MNXR103043

5. mevalonate pyrophoshate decarboxylase (r_0739), EC 4.1.1.33
   (R)-5-diphosphomevalonic acid + ATP → ADP + CO2 + isopentenyl diphosphate + phosphate  (cytoplasm)
   Genes: MVD1 [YNR043W]
   KEGG R01121; MetaNetX MNXR97776

6. dimethylallyltranstransferase (r_0355), EC 2.5.1.1, 2.5.1.10
   isopentenyl diphosphate + prenyl diphosphate(3-) → diphosphate + geranyl diphosphate  (cytoplasm)
   Genes: ERG20 [YJL167W]
   KEGG R01658; MetaNetX MNXR97512

7. geranyltranstransferase (r_0462), EC 2.5.1.1, 2.5.1.10
   geranyl diphosphate + isopentenyl diphosphate → farnesyl diphosphate + diphosphate  (cytoplasm)
   Genes: ERG20 [YJL167W]
   KEGG R02003; MetaNetX MNXR99634

8. isopentenyl-diphosphate D-isomerase (r_0667), EC 5.3.3.2
   isopentenyl diphosphate ⇌ prenyl diphosphate(3-)  (cytoplasm)
   Genes: IDI1 [YPL117C]
   KEGG R01123; MetaNetX MNXR100796

9. hydroxymethylglutaryl CoA synthase (r_0560), EC 2.3.3.10
   acetoacetyl-CoA + acetyl-CoA + H2O → 3-hydroxy-3-methylglutaryl-CoA + CoA + H+  (mitochondrion)
   Genes: ERG13 [YML126C]
   KEGG R01978; MetaNetX MNXR107257

10. S-Adenosyl-L-methionine:protein-C-terminal-S-farnesyl-L-cysteine O-methyltransferase (r_4233), EC 2.1.1.100
   S-adenosyl-L-methionine + Protein C-terminal S-farnesyl-L-cysteine ⇌ S-adenosyl-L-homocysteine + Protein C-terminal S-farnesyl-L-cysteine methyl ester  (cytoplasm)
   Genes: STE14 [YDR410C]
   KEGG R04496; MetaNetX MNXR108926
   Note: added after new annotation (PR #142)